dec_sp_cf (Porthmeus/MeMoMe): (95) Transporter- D-Amino acid
Organism: an organism or community that the file does not name
12 reactions.

1. D-methionine transport via ABC system (rxn05183), EC 7.4.2.j
   H2O [cytosol] + ATP [cytosol] + D-Methionine [extracellular space] → Phosphate [cytosol] + H+ [cytosol] + ADP [cytosol] + D-Methionine [cytosol] Closed in the default model.

2. D-Methionine transport via proton symport (rxn12531)
   H+ [extracellular space] + D-Methionine [extracellular space] ⇌ H+ [cytosol] + D-Methionine [cytosol]

3. D-Aspartate-ABC transport (rxn05178)
   H2O [cytosol] + ATP [cytosol] + D-Aspartate [extracellular space] → Phosphate [cytosol] + H+ [cytosol] + ADP [cytosol] + D-Aspartate [cytosol] Closed in the default model.

4. D-Aspartate transport via proton symport (rxn12530)
   H+ [extracellular space] + D-Aspartate [extracellular space] ⇌ H+ [cytosol] + D-Aspartate [cytosol]

5. D-serine transport in/out via proton symport (rxn05649), EC 2.A.3.1.-
   H+ [extracellular space] + D-Serine [extracellular space] ⇌ H+ [cytosol] + D-Serine [cytosol]

6. D-alanine transport in via proton symport (rxn05494), EC 2.A.3.1.-
   D-Alanine [extracellular space] + H+ [extracellular space] ⇌ D-Alanine [cytosol] + H+ [cytosol]

7. D-glutamate transport in via proton symport (rxn05672)
   H+ [extracellular space] + D-Glutamate [extracellular space] ⇌ H+ [cytosol] + D-Glutamate [cytosol]

8. D-Asparagine transport in via proton symport (rxn05711)
   H+ [extracellular space] + D-Asparagine [extracellular space] ⇌ H+ [cytosol] + D-Asparagine [cytosol]

9. D-Cysteine transport via proton symport (rxn12613)
   H+ [extracellular space] + D-Cysteine [extracellular space] ⇌ H+ [cytosol] + D-Cysteine [cytosol]

10. D-Lysine transport in via proton symport (rxn05709)
   H+ [extracellular space] + D-Lysine [extracellular space] ⇌ H+ [cytosol] + D-Lysine [cytosol]

11. D-Threonine transport via proton symport (rxn12521)
   H+ [extracellular space] + D-Threonine [extracellular space] ⇌ H+ [cytosol] + D-Threonine [cytosol]

12. D-Valine transport in via proton symport (rxn05715)
   H+ [extracellular space] + D-Valine [extracellular space] ⇌ H+ [cytosol] + D-Valine [cytosol]